AGORA2 Escherichia coli P0299438 5: Cell wall biosynthesis
Organism: Escherichia coli P0299438 5
36 reactions and 23 genes.

reaction | equation | compartment | EC | gene rule | PMID
ETHAAL: Ethanolamine ammonia-lyase | Ethanolamine → Acetaldehyde + Ammonium | cytosol | 4.3.1.7 | ECP02994385_RS13625 or ECP02994385_RS13620 | -
G1PACT: glucosamine-1-phosphate N-acetyltransferase | Acetyl-CoA + D-Glucosamine 1-phosphate → N-Acetyl-D-glucosamine 1-phosphate + CoA + H+ | cytosol | 2.3.1.157 | 1116040.3.4137_5_4.peg | -
GLNSP1: glutamine synthetase (uaaAgld) | ATP + Ammonium + Undecaprenyl-diphospho-N-acetylmuramoyl-(N-acetylglucosamine)-L-alanyl-D-glutamyl-L-lysyl-D-alanyl-D-alanine → ADP + H+ + phosphate + Undecaprenyl-diphospho-N-acetylmuramoyl-(N-acetylglucosamine)-L-alanyl-D-glutaminyl-L-lysyl-D-alanyl-D-alanine | cytosol | 6.3.1.2 | ECP02994385_RS21820 | -
HBCD: 3-hydroxybutyryl-CoA dehydrogenase | 3-hydroxyadipyl-CoA + NAD+ → 2 H+ + NADH + 3-Oxoadipyl-CoA | cytosol | 1.1.1.157 | - | -
HDG3PACT: Hexadecanoyl(palmitoyl)-glycerol-3-phosphate O-acyltransferase | Glycerol 3-phosphate + fa6coa,Iso-C16:0 CoA Isohexadecanoyl-CoA ⇌ 1-hexadecanoyl-sn-glycerol 3-phosphate + CoA | cytosol | - | ECP02994385_RS22995 or (ECP02994385_RS17495 and ECP02994385_RS06170) | -
PGAMT: phosphoglucosamine mutase | D-Glucosamine 1-phosphate ⇌ D-Glucosamine 6-phosphate | cytosol | 5.4.2.10 | 1116040.3.3538_3.peg | -
SGAT: Stearoyl-glycerol-3-phosphate O-acyltransferase | Glycerol 3-phosphate + Stearoyl-CoA (n-C18:0CoA) → 1-octadecanoyl-sn-glycerol 3-phosphate + CoA | cytosol | - | ECP02994385_RS22995 or (ECP02994385_RS06170 and ECP02994385_RS17495) | -
TDG3PACT: Tetradecanoyl-CoA(myristoyl)-glycerol-3-phosphate O-acyltransferase | Glycerol 3-phosphate + Tetradecanoyl-CoA (n-C14:0CoA) ⇌ 1-tetradecanoyl-sn-glycerol 3-phosphate + CoA | cytosol | - | ECP02994385_RS22995 or (ECP02994385_RS17495 and ECP02994385_RS06170) | -
TDPAGTA: dTDP-4-amino-4,6-dideoxy-D-glucose transaminase | dTDP-4-dehydro-6-deoxy-alpha-D-glucose(2-) + L-glutamate → 2-Oxoglutarate + dTDP-4-amino-4,6-dideoxy-D-galactose | cytosol | 2.6.1.59 | ECP02994385_RS21420 | -
TDPADGAT: dTDP-4-amino-4,6-dideoxy-D-glucose acetyltransferase | Acetyl-CoA + dTDP-4-amino-4,6-dideoxy-D-galactose → CoA + dTDP-4-acetamido-4,6-dideoxy-D-galactose + H+ | cytosol | 2.3.1.210 | ECP02994385_RS21415 | -
TDPDRE: DTDP-4-Dehydrorhamnose 3, 5-Epimerase | dTDP-4-dehydro-6-deoxy-alpha-D-glucose(2-) → dTDP-4-dehydro-6-deoxy-L-mannose(2-) | cytosol | 5.1.3.13 | ECP02994385_RS11205 | -
TECA5S140: myristoyl-lipoteichoic acid synthesis (n=24), linked, N-acetylglucosamine substituted | Myristoyllipoteichoic acid (n=24), linked, unsubstituted + 24 UDP-N-acetyl-alpha-D-glucosamine(2-) ⇌ 24 H+ + Myristoyllipoteichoic acid (n=24), linked, N-acetyl-D-glucosamine + 24 UDP | cytosol | 2.7.8.- | ECP02994385_RS21385 | -
TECA5S160: palmitoyl-lipoteichoic acid synthesis (n=24), linked, N-acetylglucosamine substituted | Palmitoyllipoteichoic acid (n=24), linked, unsubstituted + 24 UDP-N-acetyl-alpha-D-glucosamine(2-) ⇌ 24 H+ + Palmitoyllipoteichoic acid (n=24), linked, N-acetyl-D-glucosamine + 24 UDP | cytosol | 2.7.8.- | ECP02994385_RS21385 | -
TECA5S180: stearoyl-lipoteichoic acid synthesis (n=24), linked, N-acetylglucosamine substituted | Stearoyllipoteichoic acid (n=24), linked, unsubstituted + 24 UDP-N-acetyl-alpha-D-glucosamine(2-) ⇌ 24 H+ + Stearoyllipoteichoic acid (n=24), linked, N-acetyl-D-glucosamine + 24 UDP | cytosol | 2.7.8.- | ECP02994385_RS21385 | -
TECA5SAI15: anteisopentadecanoyl-lipoteichoic acid synthesis (n=24), linked, N-acetylglucosamine substituted | Anteisopentadecanoyllipoteichoic acid (n=24), linked, unsubstituted + 24 UDP-N-acetyl-alpha-D-glucosamine(2-) ⇌ Anteisopentadecanoyllipoteichoic acid (n=24), linked, N-acetyl-D-glucosamine + 24 H+ + 24 UDP | cytosol | 2.7.8.- | ECP02994385_RS21385 | -
TECA5SAI17: anteisoheptadecanoyl-lipoteichoic acid synthesis (n=24), linked, N-acetylglucosamine substituted | Anteisoheptadecanoyllipoteichoic acid (n=24), linked, unsubstituted + 24 UDP-N-acetyl-alpha-D-glucosamine(2-) ⇌ Anteisoheptadecanoyllipoteichoic acid (n=24), linked, N-acetyl-D-glucosamine + 24 H+ + 24 UDP | cytosol | 2.7.8.- | ECP02994385_RS21385 | -
TECA5SI14: isotetradecanoyl-lipoteichoic acid synthesis (n=24), linked, N-acetylglucosamine substituted | Isotetradecanoyllipoteichoic acid (n=24), linked, unsubstituted + 24 UDP-N-acetyl-alpha-D-glucosamine(2-) ⇌ 24 H+ + Isotetradecanoyllipoteichoic acid (n=24), linked, N-acetyl-D-glucosamine + 24 UDP | cytosol | 2.7.8.- | ECP02994385_RS21385 | -
TECA5SI15: isopentadecanoyl-lipoteichoic acid synthesis (n=24), linked, N-acetylglucosamine substituted | Isopentadecanoyllipoteichoic acid (n=24), linked, unsubstituted + 24 UDP-N-acetyl-alpha-D-glucosamine(2-) ⇌ 24 H+ + Isopentadecanoyllipoteichoic acid (n=24), linked, N-acetyl-D-glucosamine + 24 UDP | cytosol | 2.7.8.- | ECP02994385_RS21385 | -
TECA5SI16: isohexadecanoyl-lipoteichoic acid synthesis (n=24), linked, N-acetylglucosamine substituted | Isohexadecanoyllipoteichoic acid (n=24), linked, unsubstituted + 24 UDP-N-acetyl-alpha-D-glucosamine(2-) ⇌ 24 H+ + Isohexadecanoyllipoteichoic acid (n=24), linked, N-acetyl-D-glucosamine + 24 UDP | cytosol | 2.7.8.- | ECP02994385_RS21385 | -
TECA5SI17: isoheptadecanoyl-lipoteichoic acid synthesis (n=24), linked, N-acetylglucosamine substituted | Isoheptadecanoyllipoteichoic acid (n=24), linked, unsubstituted + 24 UDP-N-acetyl-alpha-D-glucosamine(2-) ⇌ 24 H+ + Isoheptadecanoyllipoteichoic acid (n=24), linked, N-acetyl-D-glucosamine + 24 UDP | cytosol | 2.7.8.- | ECP02994385_RS21385 | -
UAPGR: UDP-N-acetylenolpyruvoylglucosamine reductase | H+ + NADPH + UDP-N-acetyl-3-O-(1-carboxyvinyl)-D-glucosamine → NADP+ + UDP-N-acetylmuramate | cytosol | 1.1.1.158 | ECP02994385_RS22760 | -
UAMAS: UDP-N-acetylmuramoyl-L-alanine synthetase | L-alanine + ATP + UDP-N-acetylmuramate → ADP + H+ + phosphate + UDP-N-acetylmuramoyl-L-alanine | cytosol | 6.3.2.8 | ECP02994385_RS00450 | -
UAMAGS: UDP-N-acetylmuramoyl-L-alanyl-D-glutamate synthetase | ATP + D-Glutamate + UDP-N-acetylmuramoyl-L-alanine → ADP + H+ + phosphate + UDP-N-acetylmuramoyl-L-alanyl-D-glutamate | cytosol | 6.3.2.9 | ECP02994385_RS00435 | -
UAAGDS: UDP-N-acetylmuramoyl-L-alanyl-D-glutamyl-meso-2,6-diaminopimelate synthetase | meso-2,6-Diaminoheptanedioate + ATP + UDP-N-acetylmuramoyl-L-alanyl-D-glutamate → ADP + H+ + phosphate + UDP-N-acetylmuramoyl-L-alanyl-D-gamma-glutamyl-meso-2,6-diaminopimelate | cytosol | 6.3.2.13 | ECP02994385_RS00420 | -
UGMDDS: UDP-N-acetylmuramoyl-L-alanyl-D-glutamyl-meso-2,6-diaminopimeloyl-D-alanyl-D-alanine synthetase | D-Alanyl-D-alanine + ATP + UDP-N-acetylmuramoyl-L-alanyl-D-gamma-glutamyl-meso-2,6-diaminopimelate → ADP + H+ + phosphate + UDP-N-acetylmuramoyl-L-alanyl-D-glutamyl-meso-2,6-diaminopimeloyl-D-alanyl-D-alanine | cytosol | 6.3.2.15 | - | -
PAPPT3: phospho-N-acetylmuramoyl-pentapeptide-transferase (meso-2,6-diaminopimelate) | Undecaprenyl phosphate + UDP-N-acetylmuramoyl-L-alanyl-D-glutamyl-meso-2,6-diaminopimeloyl-D-alanyl-D-alanine → Undecaprenyl-diphospho-N-acetylmuramoyl-L-alanyl-D-glutamyl-meso-2,6-diaminopimeloyl-D-alanyl-D-alanine + UMP | cytosol | 2.7.8.13 | ECP02994385_RS00430 | -
UAGPT3: UDP-N-acetylglucosamine-N-acetylmuramyl-(pentapeptide)pyrophosphoryl-undecaprenol N-acetylglucosamine transferase | UDP-N-acetyl-alpha-D-glucosamine(2-) + Undecaprenyl-diphospho-N-acetylmuramoyl-L-alanyl-D-glutamyl-meso-2,6-diaminopimeloyl-D-alanyl-D-alanine → H+ + Undecaprenyl-diphospho-N-acetylmuramoyl-(N-acetylglucosamine)-L-ala-D-glu-meso-2,6-diaminopimeloyl-D-ala-D-ala + UDP | cytosol | 2.4.1.227 | ECP02994385_RS00445 | -
GLNSP3: glutamine synthetase (uaagmda) | ATP + Ammonium + Undecaprenyl-diphospho-N-acetylmuramoyl-(N-acetylglucosamine)-L-ala-D-glu-meso-2,6-diaminopimeloyl-D-ala-D-ala → ADP + H+ + phosphate + Undecaprenyl-diphospho-N-acetylmuramoyl-(N-acetylglucosamine)-L-alanyl-D-glutaminyl-meso-2,6-diaminopimeloyl-D-alanyl-D-alanine | cytosol | 6.3.1.2 | ECP02994385_RS21820 | -
PEPGLY: Peptidoglycan subunit synthesis | Peptidoglycan polymer (n-1 subunits) + H+ + Undecaprenyl-diphospho-N-acetylmuramoyl-(N-acetylglucosamine)-L-ala-D-glu-meso-2,6-diaminopimeloyl-D-ala-D-ala → Peptidoglycan polymer (n subunits) + CO2 + Undecaprenyl diphosphate | cytosol | - | ECP02994385_RS00750 or ECP02994385_RS19125 | -
UDCPDP: undecaprenyl-diphosphatase | H2O + Undecaprenyl diphosphate → H+ + phosphate + Undecaprenyl phosphate | cytosol | 3.6.1.27 | ECP02994385_RS17485 | -
ACGAMT: UDP-N-acetylglucosamine:undecaprenylphosphate N-acetylglucosamine -1-phosphate transferase | UDP-N-acetyl-alpha-D-glucosamine(2-) + Undecaprenyl phosphate → UMP + Undecaprenyl diphospho N-acetyl-glucosamine | cytosol | 2.7.8.33 | ECP02994385_RS21385 | -
PAPPT2: phospho-N-acetylmuramoyl-pentapeptide-transferase (gamma-glutamate) | UDP-N-acetylmuramoyl-L-alanyl-gamma-D-glutamyl-L-lysyl-D-alanyl-D-alanine + Undecaprenyl phosphate → Undecaprenyl-diphospho-N-acetylmuramoyl-L-alanyl-gamma-D-glutamyl-L-lysyl-D-alanyl-D-alanine + UMP | cytosol | 2.7.8.13 | ECP02994385_RS00430 | -
UAGPT2: UDP-N-acetylglucosamine-N-acetylmuramyl-(pentapeptide)pyrophosphoryl-undecaprenol N-acetylglucosamine transferase | Undecaprenyl-diphospho-N-acetylmuramoyl-L-alanyl-gamma-D-glutamyl-L-lysyl-D-alanyl-D-alanine + UDP-N-acetyl-alpha-D-glucosamine(2-) → H+ + Undecaprenyl-diphospho-N-acetylmuramoyl-(N-acetylglucosamine)-L-alanyl-gamma-D-glutamyl-L-lysyl-D-alanyl-D-alanine + UDP | cytosol | 2.4.1.227 | ECP02994385_RS00445 | -
GLNSP2: glutamine synthetase (uaaGgla) | ATP + Ammonium + Undecaprenyl-diphospho-N-acetylmuramoyl-(N-acetylglucosamine)-L-alanyl-gamma-D-glutamyl-L-lysyl-D-alanyl-D-alanine → ADP + H+ + phosphate + Undecaprenyl-diphospho-N-acetylmuramoyl-(N-acetylglucosamine)-L-alanyl-D-isoglutaminyl-L-lysyl-D-alanyl-D-alanine | cytosol | 6.3.1.2 | ECP02994385_RS21820 | -
UDCPDPS: Undecaprenyl diphosphate synthase | Farnesyl diphosphate + 8 Isopentenyl diphosphate → 8 Diphosphate + Undecaprenyl diphosphate | cytosol | 2.5.1.31 | ECP02994385_RS00865 | -
URFGTT | 2-Octaprenyl-6-methoxy-1,4-benzoquinone + S-Adenosyl-L-methionine → 2-Octaprenyl-3-methyl-6-methoxy-1,4-benzoquinone + S-Adenosyl-L-homocysteine + H+ | cytosol | 2.1.1.- | 1116040.3.4231_13.peg | -